KBase model GCF_000235405.2: genome-scale metabolic model of Fervidobacterium pennivorans DSM 9078

The model has 981 reactions, 943 metabolites and 521 genes. Metabolites by compartment: cytosol 864, extracellular space 79.
The model file names no subsystems; reactions are grouped by the subsystem or pathway that their identifiers have in BiGG, VMH, KEGG or MetaCyc, so a group may be only a fragment of its pathway.

Subsystems (reactions, genes):
- Reactions with no subsystem: 203, 149
- Glycerophospholipid metabolism: 84, 9
- Exchange and demand reactions: 81, 0
- Pyrimidine metabolism: 53, 33
- Transport: 49, 34
- Purine metabolism: 48, 30
- Transport, Inner Membrane: 24, 47
- Fatty acid biosynthesis: 23, 6
- Porphyrin and chlorophyll metabolism: 23, 10
- Glycine, serine and threonine metabolism: 17, 19
- Lipopolysaccharide biosynthesis: 16, 0
- Glycolysis / Gluconeogenesis: 14, 16
- Nicotinate and nicotinamide metabolism: 14, 13
- Pantothenate and CoA biosynthesis: 12, 5
- Terpenoid backbone biosynthesis: 12, 9
- Amino sugar and nucleotide sugar metabolism: 12, 13
- Folate biosynthesis: 11, 5
- Cysteine and methionine metabolism: 11, 12
- Fatty acid elongation: 11, 2
- Pentose phosphate pathway: 11, 15
- Valine, leucine and isoleucine degradation: 11, 5
- Alanine, aspartate and glutamate metabolism: 11, 12
- Ubiquinone and other terpenoid-quinone biosynthesis: 11, 2
- Lipopolysaccharide Biosynthesis / Recycling: 10, 0
- Riboflavin metabolism: 9, 5
- Starch and sucrose metabolism: 8, 11
- Lysine biosynthesis: 8, 4
- One carbon pool by folate: 8, 6
- Galactose metabolism: 8, 12
- Peptidoglycan biosynthesis: 7, 5
- Inorganic Ion Transport and Metabolism: 7, 9
- Arginine and proline metabolism: 7, 3
- Thiamine metabolism: 6, 4
- Pyruvate metabolism: 6, 7
- Tyrosine metabolism: 6, 0
- Glyoxylate and dicarboxylate metabolism: 5, 5
- Cofactor and Prosthetic Group Biosynthesis: 5, 2
- Streptomycin biosynthesis: 5, 6
- Lysine degradation: 5, 7
- Vitamin B6 metabolism: 4, 4
- Histidine metabolism: 4, 4
- Fructose and mannose metabolism: 4, 4
- Fatty Acid Degradation: 4, 2
- Oxidative Phosphorylation: 4, 2
- Nitrogen metabolism: 4, 0
- Tryptophan metabolism: 4, 0
- Methane metabolism: 3, 5
- Propanoate metabolism: 3, 3
- beta-Alanine metabolism: 3, 3
- Butanoate metabolism: 3, 4
- D-Glutamine and D-glutamate metabolism: 3, 3
- Synthesis and degradation of ketone bodies: 3, 3
- Carbon fixation in photosynthetic organisms: 2, 4
- Pentose and glucuronate interconversions: 2, 1
- Citrate cycle (TCA cycle): 2, 4
- superpathway of chorismate metabolism: 2, 1
- Glutathione metabolism: 2, 3
- D-Alanine metabolism: 2, 1
- Glycerolipid metabolism: 2, 3
- long-chain fatty acid activation: 2, 1
- Phenylalanine metabolism: 2, 1
- NAD de novo biosynthesis II (from tryptophan): 2, 0
- Lipid A-core biosynthesis (E. coli K-12): 2, 0
- Alternate Carbon Metabolism: 1, 2
- superpathway of (Kdo)2-lipid A biosynthesis: 1, 1
- Cysteine Metabolism: 1, 2
- Taurine and hypotaurine metabolism: 1, 1
- Transport, Vacuolar: 1, 0
- Purine and Pyrimidine Biosynthesis: 1, 2
- poly(ribitol phosphate) wall teichoic acid biosynthesis I (B. subtilis): 1, 1
- Teichoic acid biosynthesis: 1, 1
- superpathway of phospholipid biosynthesis I (bacteria): 1, 2
- Peptidoglycan Metabolism: 1, 2
- Lipoic acid metabolism: 1, 1
- Oxidoreduction of electron transfer metabolites: 1, 8
- rubber biosynthesis: 1, 1
- heterolactic fermentation: 1, 1
- ATP biosynthesis: 1, 5
- ophiobolin F biosynthesis: 1, 1
- enterobacterial common antigen biosynthesis: 1, 1
- Quinone Biosynthesis: 1, 1
- Central Metabolism: 1, 10
- Channel-type facilitator: 1, 3
- Nucleotide Metabolism: 1, 1
- arsenic detoxification (mammals): 1, 3
- Aminobenzoate degradation: 1, 1
- superpathway of histidine, purine, and pyrimidine biosynthesis: 1, 2
- sedoheptulose bisphosphate bypass: 1, 3
- Fatty acid activation: 1, 1
- Membrane Metabolism: 1, 0
- Biosynthesis of siderophore group nonribosomal peptides: 1, 0
- Valine, leucine, and isoleucine metabolism: 1, 0
- L-leucine degradation I: 1, 0
- Transport, extracellular: 1, 0
- L-lysine biosynthesis I: 1, 0
- UTP and CTP dephosphorylation II: 1, 0
- Naphthalene degradation: 1, 0
- Threonine and Lysine Metabolism: 1, 0
- L-isoleucine degradation I: 1, 0
- Styrene degradation: 1, 0
- mixed acid fermentation: 1, 0
- Toluene degradation: 1, 0
- Fatty acid synthesis: 1, 0
- Sulfur metabolism: 1, 0

Biomass reaction GramNegativeBiomass auto biomass: 35.5403 H2O + 40.1102 ATP + 0.00309647 NAD + 0.00309647 NADP + 0.00309647 CoA + 0.00309647 FAD + 0.00309647 Pyridoxal phosphate + 0.00309647 S-Adenosyl-L-methionine + 0.219088 L-Glutamate + 0.00309647 Heme + 0.00309647 Mn2+ + 0.50987 Glycine + 0.00309647 Zn2+ + 0.427934 L-Alanine + 0.135407 GTP + 0.285438 L-Lysine + 0.200831 L-Aspartate + 0.00309647 GSH + 0.00309647 Sulfate + 0.246697 L-Arginine + 0.0841036 CTP + 0.219088 L-Glutamine + 0.179456 L-Serine + 0.00309647 TPP + 0.00309647 Cu2+ + 0.127801 L-Methionine + 0.0908319 UTP + 0.00309647 Ca2+ + 0.0472019 L-Tryptophan + 0.154519 L-Phenylalanine + 0.120677 L-Tyrosine + 0.0761465 L-Cysteine + 0.00309647 Tetrahydrofolate + 0.00309647 Cl- + 0.375389 L-Leucine + 0.0195795 dATP + 0.00309647 Putrescine + 0.0792636 L-Histidine + 0.184355 L-Proline + 0.200831 L-Asparagine + 0.00309647 Co2+ + 0.352233 L-Valine + 0.211073 L-Threonine + 0.00309647 Calomide + 0.00309647 10-Formyltetrahydrofolate + 0.00309647 K+ + 0.00309647 Riboflavin + 0.0124655 dGTP + 0.00309647 Mg + 0.00309647 Spermidine + 0.241799 L-Isoleucine + 0.00309647 5-Methyltetrahydrofolate + 0.0124655 dCTP + 0.0195795 TTP + 0.00309647 Siroheme + 0.0250106 Bactoprenyl diphosphate + 0.00309647 Fe2+ + 0.00309647 fe3 + 0.00309647 ACP + 0.00309647 2-Demethylmenaquinone 8 + 0.0250106 core oligosaccharide lipid A + 0.00309647 Menaquinone 8 + 0.010648 phosphatidylethanolamine dioctadecanoyl + 0.010648 Phosphatidylglycerol dioctadecanoyl + 0.00309647 Ubiquinone-8 + 0.0250106 Peptidoglycan polymer (n subunits) + 0.010648 Diisoheptadecanoylphosphatidylethanolamine + 0.010648 Dianteisoheptadecanoylphosphatidylethanolamine + 0.010648 Diisoheptadecanoylphosphatidylglycerol + 0.010648 Dianteisoheptadecanoylphosphatidylglycerol + 0.010648 Stearoylcardiolipin (B. subtilis) + 0.010648 Isoheptadecanoylcardiolipin (B. subtilis) + 0.010648 Anteisoheptadecanoylcardiolipin (B. subtilis) + Protein biosynthesis + DNA replication + RNA transcription => 40 ADP + 39.9969 Phosphate + 0.484608 PPi + 40 H+ + 0.00309647 Dimethylbenzimidazole + 0.00309647 Cobinamide + Biomass + 0.00309647 apo-ACP + 0.0250106 Peptidoglycan polymer (n-1 subunits)